SRR9220405.asm1 (Gibbons-Lab/2021_microbiome_course_data): Propanoate metabolism
Organism: an organism or community that the file does not name
5 reactions and 4 genes.
The model file names no subsystems; reactions are grouped by the subsystem or pathway that their identifiers have in BiGG, VMH, KEGG or MetaCyc, so a group may be only a fragment of its pathway.

1. Acetyl-CoA synthase (propionate), EC 6.2.1.17
   ATP + CoA + Propionate (n-C3:0) -> AMP + Propanoyl-CoA + Diphosphate  (cytosol)
   Genes: k141_138_65 or k141_175_152 or k141_59_64
   MetaNetX MNXR95222

2. PACPT_1
   CoA + Propionyladenylate <-> AMP + Propanoyl-CoA  (cytosol)
   Genes: k141_59_64

3. Propionyl-CoA carboxylase, EC 6.4.1.3
   ATP + Bicarbonate + Propanoyl-CoA -> ADP + H+ + (S)-Methylmalonyl-CoA + Phosphate  (cytosol)
   Genes: k141_14_67
   Rhea 23720, 23721; KEGG R01859; MetaNetX MNXR103100

4. APAT_1
   ATP + Propionate (n-C3:0) <-> Propionyladenylate + Diphosphate  (cytosol)
   Genes: k141_59_64

5. (S)-Methylmalonate semialdehyde:NAD+ oxidoreductase (CoA-propanoylating), EC 1.2.1.27
   CoA + (S)-Methylmalonate semialdehyde + NAD+ -> CO2 + NADH + Propanoyl-CoA  (cytosol)
   Rhea 31047, 31048; KEGG R00935; MetaNetX MNXR101666

Genes: k141_138_65, k141_175_152, k141_59_64, k141_14_67